Reactions with no subsystem in Mitsuokella jalaludinii DSM 13811
Subsystem of AGORA2 Mitsuokella jalaludinii DSM 13811, a genome-scale metabolic model of Mitsuokella jalaludinii DSM 13811, version 2.01. It holds 1 reaction.

1. biomass420
   0.0030965 10-Formyltetrahydrofolate + 0.0030965 2-Demethylmenaquinone 8 + 0.0030965 5-Methyltetrahydrofolate + 0.0030965 acyl carrier protein + 0.025011 Peptidoglycan polymer (n subunits) + 0.0030965 Adenosylcobalamin + 0.42793 L-alanine + 0.0030965 S-Adenosyl-L-methionine + 0.2467 L-arginine + 0.20083 L-asparagine + 0.20083 L-aspartate + 40.1102 ATP + 0.0030965 calcium(2+) + 0.0030965 Chloride + 0.010648 cardiolipin (tetraoctadecanoyl, n-C18:0) + 0.010648 cardiolipin (14-methyl-hexadecanoyl, anteiso-C17) + 0.010648 cardiolipin (15-methyl-hexadecanoyl, iso-C17) + 0.0030965 CoA + 0.0030965 Co2+ + 0.025011 core oligosaccharide lipid A + 0.084104 CTP + 0.0030965 Cu2+ + 0.076146 L-cysteine + 0.013435 dATP + 0.018604 dCTP + 0.018604 dGTP + DNA replication + 0.02504 dTDP-L-rhamnose + 0.013435 dTTP + 0.0030965 FAD + 0.0030965 Fe2+ + 0.0030965 Fe3+ + 0.21909 L-glutamine + 0.21909 L-glutamate + 0.50987 Glycine + 0.0030965 Reduced glutathione + 0.13541 GTP + 35.5403 H2O + 0.079264 L-histidine + 0.2418 L-isoleucine + 0.0030965 potassium + 0.02504 KDO(2)-lipid IV(A) with laurate + 0.37539 L-leucine + 0.28544 L-lysine + 0.1278 L-methionine + 0.0030965 magnesium + 0.0030965 Mn2+ + 0.0030965 Menaquinone 8 + 0.0030965 NAD+ + 0.0030965 NADP+ + 0.010648 phosphatidylethanolamine (dioctadecanoyl, n-C18:0) + 0.010648 Phosphatidylethanolamine (14-methyl-hexadecanoyl, anteiso-C17) + 0.010648 Phosphatidylethanolamine (15-methyl-hexadecanoyl, iso-C17) + 0.010648 Phosphatidylglycerol (dioctadecanoyl, n-C18:0) + 0.010648 Phosphatidylglycerol (14-methyl-hexadecanoyl, anteiso-C17) + 0.010648 Phosphatidylglycerol (15-methyl-hexadecanoyl, iso-C17) + 0.15452 L-phenylalanine + 0.0030965 Protoheme + 0.18435 L-proline + Protein biosynthesis + 0.0030965 Putrescine + 0.0030965 Pyridoxal 5-phosphate + 0.0030965 Ubiquinone-8 + 0.0030965 Riboflavin + RNA transcription + 0.17946 L-serine + 0.0030965 Siroheme + 0.0030965 sulfate + 0.0030965 Spermidine + 0.0030965 5,6,7,8-Tetrahydrofolate + 0.0030965 Thiamine diphosphate + 0.21107 L-threonine + 0.047202 L-tryptophan + 0.12068 L-tyrosine + 0.025011 Undecaprenyl diphosphate + 0.090832 UTP + 0.35223 L-valine + 0.0030965 Zinc → 0.025011 Peptidoglycan polymer (n-1 subunits) + 40 ADP + 0.0030965 apoprotein + Produced biomass + 0.0030965 Cobinamide + 0.0030965 5,6-Dimethylbenzimidazole + 40 H+ + 39.9969 phosphate + 0.4846 Diphosphate  (cytoplasm)